One subsystem of blankName (saracardoso/Metabolic_Models), a genome-scale metabolic model of Homo sapiens: 32 reactions and 24 genes.

- LacCer pool + UDP-N-acetyl-D-galactosamine => GA2 + H+ + UDP in the cytosol. MAR00815 (EC 2.4.1.92), encoded by B4GALNT1.
- GA2 + UDP-galactose => GA1 + H+ + UDP in the cytosol. MAR00816 (EC 2.4.1.62), encoded by B3GALT4.
- CMP-N-acetylneuraminate + GA1 => CMP + GM1b + H+ in the cytosol. MAR00817 (EC 2.4.99.4), encoded by ST3GAL1 or ST3GAL4 or ST3GAL2.
- CMP-N-acetylneuraminate + GM1b => CMP + GD1c + H+ in the cytosol. MAR00822 (EC 2.4.99.-), encoded by ST8SIA5. Closed in the default model.
- CMP-N-acetylneuraminate + GM1b => CMP + GD1a + H+ in the cytosol. MAR00823 (EC 2.4.99.-, 2.4.99.7), encoded by ST6GALNAC5 or ST6GALNAC4 or ST6GALNAC6 or ST6GALNAC3.
- GD1a + H2O => GM1 + N-acetylneuraminate in the cytosol. MAR00838 (EC 3.2.1.18), encoded by NEU2 or NEU3 or NEU4 or NEU1. Closed in the default model.
- GM1 + H2O => galactose + GM2 in the cytosol. MAR00830 (EC 3.2.1.23), encoded by LCT and GLB1L and GLB1 and TMPPE.
- GM2 + H2O => GM3 + N-acetylgalactosamine in the cytosol. MAR00828 (EC 3.2.1.52), encoded by HEXB or HEXD or HEXA.
- GM3 + H2O => LacCer pool + N-acetylneuraminate in the cytosol. MAR00825 (EC 3.2.1.18), encoded by NEU2 or NEU3 or NEU4 or NEU1. Closed in the default model.
- CMP-N-acetylneuraminate + LacCer pool => CMP + GM3 + H+ in the cytosol. MAR00824 (EC 2.4.99.9), encoded by ST3GAL5.
- GM3 + UDP-N-acetyl-D-galactosamine => GM2 + H+ + UDP in the cytosol. MAR00827 (EC 2.4.1.92), encoded by B4GALNT1.
- GM2 + UDP-galactose => GM1 + H+ + UDP in the cytosol. MAR00829 (EC 2.4.1.62), encoded by B3GALT4.
- CMP-N-acetylneuraminate + GM1 => CMP + GD1a + H+ in the cytosol. MAR00837 (EC 2.4.99.4), encoded by ST3GAL1 or ST3GAL4 or ST3GAL2.
- CMP-N-acetylneuraminate + GD1a => CMP + GT1a + H+ in the cytosol. MAR00839 (EC 2.4.99.-), encoded by ST8SIA5. Closed in the default model.
- CMP-N-acetylneuraminate + GT1a => CMP + GQ1b + H+ in the cytosol. MAR00854 (EC 2.4.99.8), encoded by ST8SIA1. Closed in the default model.
- GQ1b + H2O => GT1b + N-acetylneuraminate in the cytosol. MAR00847 (EC 3.2.1.18), encoded by NEU2 or NEU3 or NEU4 or NEU1. Closed in the default model.
- GT1b + H2O => GD1b + N-acetylneuraminate in the cytosol. MAR00845 (EC 3.2.1.18), encoded by NEU2 or NEU3 or NEU4 or NEU1.
- CMP-N-acetylneuraminate + GD1b => CMP + GT1b + H+ in the cytosol. MAR00844 (EC 2.4.99.4), encoded by ST3GAL1 or ST3GAL4 or ST3GAL2.
- CMP-N-acetylneuraminate + GT1b => CMP + GQ1b + H+ in the cytosol. MAR00846 (EC 2.4.99.-), encoded by ST8SIA5. Closed in the default model.
- CMP-N-acetylneuraminate + GT1b => CMP + GQ1balpha + H+ in the cytosol. MAR00848 (EC 2.4.99.-), encoded by ST6GALNAC6.
- CMP-N-acetylneuraminate + GD1a => CMP + GT1b + H+ in the cytosol. MAR00853 (EC 2.4.99.8), encoded by ST8SIA1.
- CMP-N-acetylneuraminate + GM1 => CMP + GD1b + H+ in the cytosol. MAR00852 (EC 2.4.99.8), encoded by ST8SIA1. Closed in the default model.
- GM2 + H2O => GA2 + N-acetylneuraminate in the cytosol. MAR00850 (EC 3.2.1.18), encoded by NEU2 or NEU3 or NEU4 or NEU1. Closed in the default model.
- GA2 + H2O => LacCer pool + N-acetylgalactosamine in the cytosol. MAR00821 (EC 3.2.1.52), encoded by HEXB or HEXD or HEXA.
- CMP-N-acetylneuraminate + GA2 => CMP + GM2 + H+ in the cytosol. MAR00849 (EC 2.4.99.9), encoded by ST6GALNAC2 or ST3GAL5.
- CMP-N-acetylneuraminate + GM2 => CMP + GD2 + H+ in the cytosol. MAR00851 (EC 2.4.99.8), encoded by ST8SIA1.
- GD2 + UDP-galactose => GD1b + H+ + UDP in the cytosol. MAR00843 (EC 2.4.1.62), encoded by B3GALT4.
- CMP-N-acetylneuraminate + GM3 => CMP + GD3 + H+ in the cytosol. MAR00841 (EC 2.4.99.8), encoded by ST8SIA1.
- GD3 + UDP-N-acetyl-D-galactosamine => GD2 + H+ + UDP in the cytosol. MAR00842 (EC 2.4.1.92), encoded by B4GALNT1. Closed in the default model.
- CMP-N-acetylneuraminate + GD3 => CMP + GT3 + H+ in the cytosol. MAR00855 (EC 2.4.99.8, 2.4.99.-), encoded by ST8SIA5 or ST8SIA1.
- GA1 + H2O => GA2 + galactose in the cytosol. MAR00819 (EC 3.2.1.23), encoded by LCT and GLB1L and GLB1 and TMPPE. Closed in the default model.
- CMP-N-acetylneuraminate + GA1 => CMP + GM1 + H+ in the cytosol. MAR00820 (EC 2.4.99.9), encoded by ST3GAL5.

Subsystem: Glycosphingolipid biosynthesis-ganglio series